SRR22360822_bin.19 (ParkinsonLab/Chicken_microbiome): guanosine ribonucleotides de novo biosynthesis
Organism: an organism or community that the file does not name
12 reactions and 1 gene.

1. ATP:2'-deoxy-5-hydroxymethylcytidine-5'-diphosphate phosphotransferase, EC 2.7.4.6
   ATP + 2'-Deoxy-5-hydroxymethylcytidine-5'-diphosphate ⇌ ADP + 2'-Deoxy-5-hydroxymethylcytidine-5'-triphosphate  (cytosol)
   Genes: k141_153188_1663_2286

2. ATP:UDP phosphotransferase, EC 2.7.4.6
   ATP + UDP ⇌ ADP + UTP  (cytosol)
   Genes: k141_153188_1663_2286

3. ATP:GDP phosphotransferase, EC 2.7.4.6
   ATP + GDP ⇌ ADP + GTP  (cytosol)
   Genes: k141_153188_1663_2286

4. ATP:nucleoside-diphosphate phosphotransferase, EC 2.7.4.6
   ATP + NDP ⇌ ADP + NTP  (cytosol)
   Genes: k141_153188_1663_2286

5. ATP:CDP phosphotransferase, EC 2.7.4.6
   ATP + CDP ⇌ ADP + CTP  (cytosol)
   Genes: k141_153188_1663_2286

6. ATP:IDP phosphotransferase, EC 2.7.4.6
   ATP + IDP ⇌ ADP + ITP  (cytosol)
   Genes: k141_153188_1663_2286

7. ATP:dADP phosphotransferase, EC 2.7.4.6
   ATP + dADP ⇌ ADP + dATP  (cytosol)
   Genes: k141_153188_1663_2286

8. ATP:dGDP phosphotransferase, EC 2.7.4.6
   ATP + dGDP ⇌ ADP + dGTP  (cytosol)
   Genes: k141_153188_1663_2286

9. ATP:dTDP phosphotransferase, EC 2.7.4.6
   ATP + dTDP ⇌ ADP + TTP  (cytosol)
   Genes: k141_153188_1663_2286

10. ATP:dCDP phosphotransferase, EC 2.7.4.6
   ATP + dCDP ⇌ ADP + dCTP  (cytosol)
   Genes: k141_153188_1663_2286

11. ATP:dUDP phosphotransferase, EC 2.7.4.6
   ATP + dUDP ⇌ ADP + dUTP  (cytosol)
   Genes: k141_153188_1663_2286

12. ATP:dIDP phosphotransferase, EC 2.7.4.6
   ATP + dIDP ⇌ ADP + dITP  (cytosol)
   Genes: k141_153188_1663_2286